Valine, leucine, and isoleucine metabolism in Escherichia coli P0304777 4
Subsystem of AGORA2 Escherichia coli P0304777 4, a genome-scale metabolic model of Escherichia coli P0304777 4, version 2.01. It holds 29 reactions and 29 genes.

1. acyl-CoA dehydrogenase (Isobutiryl-CoA), EC 1.3.8.1
   2 isobutyryl-CoA(4-) + O2 -> 2 2-Methylprop-2-enoyl-CoA + 2 Water  (cytosol)
   Genes: ECP03047774_RS01190

2. dihydroxy-acid dehydratase (2,3-dihydroxy-3-methylbutanoate), EC 4.2.1.9
   (R)-2,3-Dihydroxy-3-methylbutanoate -> 3-methyl-2-oxobutanoate + Water  (cytosol)
   Genes: 1116166.3.4063.peg

3. 3-methyl-2-oxobutanoate synthase, EC 2.3.3.13, 4.1.3.12
   3-Carboxy-3-hydroxy-4-methylpentanoate + Coenzyme A + proton <-> 3-methyl-2-oxobutanoate + Acetyl-CoA + Water  (cytosol)
   Genes: 1116166.3.69.peg

4. Valine Transaminase, EC 2.6.1.42, 2.6.1.6
   2-Oxoglutarate + L-valine <-> 3-methyl-2-oxobutanoate + L-glutamate  (cytosol)
   Genes: 1116166.3.4062_18.peg

5. Valine-pyruvate aminotransferase, reversible, EC 2.6.1.66
   Pyruvate + L-valine <-> 3-methyl-2-oxobutanoate + L-alanine  (cytosol)
   Genes: 1116166.3.3804.peg

6. Isoleucine Transaminase, EC 2.6.1.42
   2-Oxoglutarate + L-isoleucine <-> 3-methyl-2-oxopentanoate + L-glutamate  (cytosol)
   Genes: 1116166.3.4062_18.peg

7. 2-oxoisovalerate dehydrogenase (acylating; 3-methyl-2-oxopentanoate), EC 1.2.1.25
   3-methyl-2-oxopentanoate + Coenzyme A + Nicotinamide adenine dinucleotide -> 2-methylbutanoyl-CoA(4-) + Carbon dioxide + Nicotinamide adenine dinucleotide - reduced  (cytosol)

8. (S)-2-methylbutanoyl-CoA:oxygen 2,3-oxidoreductase, EC 1.3.8.1
   2 2-methylbutanoyl-CoA(4-) + O2 -> 2 2-methylcrotonoyl-CoA(4-) + 2 Water  (cytosol)
   Genes: ECP03047774_RS01190

9. Leucine Transaminase, EC 2.6.1.42, 2.6.1.6, 2.6.1.67
   2-Oxoglutarate + L-leucine <-> 4-methyl-2-oxopentanoate + L-glutamate  (cytosol)
   Genes: 1116166.3.4062_18.peg

10. 2-oxoisovalerate dehydrogenase (acylating; 4-methyl-2-oxopentaoate), EC 1.2.1.25
   4-methyl-2-oxopentanoate + Coenzyme A + Nicotinamide adenine dinucleotide <-> Carbon dioxide + Isovaleryl-CoA + Nicotinamide adenine dinucleotide - reduced  (cytosol)

11. 3 hydroxyisobutyrate dehydrogenase, EC 1.1.1.31
   3-hydroxy-2-methylpropanoate + Nicotinamide adenine dinucleotide -> 2-methyl-3-oxopropanoate + proton + Nicotinamide adenine dinucleotide - reduced  (cytosol)
   Genes: ECP03047774_RS12550 or ECP03047774_RS20865

12. (2R,3S)-3-methylmalate:NAD+ oxidoreductase
   D-erythro-3-Methylmalate + Nicotinamide adenine dinucleotide -> 2-Oxobutanoate + Carbon dioxide + Nicotinamide adenine dinucleotide - reduced  (cytosol)
   Genes: 1116166.3.68.peg

13. (S)-2-Aceto-2-hydroxybutanoate pyruvate-lyase (carboxylating), EC 2.2.1.6
   2-Oxobutanoate + Hydroxy ethyl Thiamin diphosphate <-> (S)-2-Aceto-2-hydroxybutanoate + Thiamine diphosphate  (cytosol)
   Genes: 1116166.3.3966_7.peg or 1116166.3.3967_6.peg or 1116166.3.4060_6.peg or 1116166.3.4061_7.peg or 1116166.3.74_6.peg or 1116166.3.75_7.peg

14. (S)-2-Aceto-2-hydroxybutanoate isomerase, EC 1.1.1.86, 5.4.99.3
   (S)-2-Aceto-2-hydroxybutanoate <-> (R)-3-Hydroxy-3-methyl-2-oxopentanoate  (cytosol)
   Genes: ECP03047774_RS20510

15. (R)-2,3-Dihydroxy-3-methylpentanoate:NADP+ oxidoreductase, EC 1.1.1.86
   (R)-2,3-Dihydroxy-3-methylpentanoate + Nicotinamide adenine dinucleotide phosphate <-> (R)-3-Hydroxy-3-methyl-2-oxopentanoate + proton + Nicotinamide adenine dinucleotide phosphate - reduced  (cytosol)
   Genes: ECP03047774_RS20510

16. ketol-acid reductoisomerase (2-Acetolactate), EC 1.1.1.86
   (S)-2-Aceto-2-hydroxybutanoate + proton + Nicotinamide adenine dinucleotide phosphate - reduced <-> (R)-2,3-Dihydroxy-3-methylpentanoate + Nicotinamide adenine dinucleotide phosphate  (cytosol)
   Genes: 1116166.3.4066.peg

17. Dihydroxy-acid dehydratase (2,3-dihydroxy-3-methylpentanoate), EC 4.2.1.9
   (R)-2,3-Dihydroxy-3-methylpentanoate -> 3-methyl-2-oxopentanoate + Water  (cytosol)
   Genes: 1116166.3.4063.peg

18. pyruvatethiamin diphosphate acetaldehydetransferase, EC 2.2.1.6
   proton + Pyruvate + Thiamine diphosphate -> Carbon dioxide + Hydroxy ethyl Thiamin diphosphate  (cytosol)
   Genes: ((ECP03047774_RS20480 or ECP03047774_RS00365 or ECP03047774_RS19970) and (ECP03047774_RS19965 or ECP03047774_RS00370 or ECP03047774_RS20485)) or ECP03047774_RS00585

19. 2-Acetolactate pyruvate-lyase (carboxylating), EC 2.2.1.6
   (S)-2-Acetolactate + Thiamine diphosphate <-> Hydroxy ethyl Thiamin diphosphate + Pyruvate  (cytosol)
   Genes: 1116166.3.3966_7.peg or 1116166.3.3967_6.peg or 1116166.3.4060_6.peg or 1116166.3.4061_7.peg or 1116166.3.74_6.peg or 1116166.3.75_7.peg

20. Lipoamide synthase, EC 1.2.4.1
   S-Acetyldihydrolipoamide + Thiamine diphosphate -> Hydroxy ethyl Thiamin diphosphate + lipoamide  (cytosol)
   Genes: ECP03047774_RS00585

21. 3-isopropylmalate dehydrogenase (EC 1.1.1.85)
   3-Carboxy-2-hydroxy-4-methylpentanoate + Nicotinamide adenine dinucleotide <-> 3-Carboxy-4-methyl-2-oxopentanoate + proton + Nicotinamide adenine dinucleotide - reduced  (cytosol)
   Genes: 1116166.3.68.peg

22. 2-Oxo-4-methyl-3-carboxypentanoate decarboxylation, EC 1.1.1.85
   3-Carboxy-4-methyl-2-oxopentanoate + proton -> 4-methyl-2-oxopentanoate + Carbon dioxide  (cytosol)

23. 3-isopropylmalate dehydratase, EC 4.2.1.33
   3-Carboxy-2-hydroxy-4-methylpentanoate <-> 2-Isopropylmaleate + Water  (cytosol)
   Genes: 1116166.3.66_16.peg or 1116166.3.67_15.peg

24. 2-isopropylmalate hydratase, EC 4.2.1.33
   2-Isopropylmaleate + Water <-> 3-Carboxy-3-hydroxy-4-methylpentanoate  (cytosol)
   Genes: 1116166.3.66_16.peg or 1116166.3.67_15.peg

25. ketol-acid reductoisomerase (2,3-dihydroxy-3-methylbutanoate), EC 1.1.1.86
   (R)-2,3-Dihydroxy-3-methylbutanoate + Nicotinamide adenine dinucleotide phosphate <-> (S)-2-Acetolactate + proton + Nicotinamide adenine dinucleotide phosphate - reduced  (cytosol)
   Genes: 1116166.3.4066.peg

26. (S)-2-Acetolactate isomerase, EC 5.4.99.3, 1.1.1.86
   (S)-2-Acetolactate <-> 2-Oxo-3-hydroxyisovalerate  (cytosol)
   Genes: 1116166.3.4066.peg

27. ketol-acid reductoisomerase (2,3-dihydroxy-3-methylbutanoate), EC 1.1.1.86
   (R)-2,3-Dihydroxy-3-methylbutanoate + Nicotinamide adenine dinucleotide phosphate <-> 2-Oxo-3-hydroxyisovalerate + proton + Nicotinamide adenine dinucleotide phosphate - reduced  (cytosol)
   Genes: 1116166.3.4066.peg

28. 2-Methylacetyl-CoA thiolase, EC 2.3.1.16
   2-methylacetoacetyl-CoA(4-) + Coenzyme A -> Acetyl-CoA + Propanoyl-CoA  (cytosol)
   Genes: ECP03047774_RS11985 or ECP03047774_RS12555 or ECP03047774_RS20860

29. Methylmalonyl Coenzyme A Decarboxylase, EC 4.1.1.9
   proton + (S)-methylmalonyl-CoA(5-) -> Carbon dioxide + Propanoyl-CoA  (cytosol)
   Genes: ECP03047774_RS15830

Genes: ECP03047774_RS20510, 1116166.3.69.peg, 1116166.3.3966_7.peg, 1116166.3.3967_6.peg, 1116166.3.4060_6.peg, 1116166.3.4061_7.peg, 1116166.3.74_6.peg, 1116166.3.75_7.peg, ECP03047774_RS20480, ECP03047774_RS00365, ECP03047774_RS19970, ECP03047774_RS19965, ECP03047774_RS00370, ECP03047774_RS20485, ECP03047774_RS00585, ECP03047774_RS01190, 1116166.3.4066.peg, 1116166.3.4063.peg, ECP03047774_RS12550, ECP03047774_RS20865, 1116166.3.4062_18.peg, 1116166.3.68.peg, 1116166.3.66_16.peg, 1116166.3.67_15.peg, ECP03047774_RS11985, ECP03047774_RS12555, ECP03047774_RS20860, ECP03047774_RS15830, 1116166.3.3804.peg